Folate biosynthesis - Roseburia intestinalis M50/1
KEGG pathway rim00790
Organism: Roseburia intestinalis M50/1 (Prokaryotes > Bacteria > Clostridia > Roseburia)
Genes are placed on KEGG's reference pathway by orthology. The organism may not use every step.
Class: Metabolism > Metabolism of cofactors and vitamins

Reactions
  Dihydropteroate => Dihydrofolate. ATP + Dihydropteroate + L-Glutamate <=> ADP + Orthophosphate + Dihydrofolate (R02237, EC 6.3.2.12, 6.3.2.17). Catalysed by dihydrofolate synthase / folylpolyglutamate synthase: ROI_38600.
  Dihydrofolate <=> Tetrahydrofolate. Tetrahydrofolate + NAD+ <=> Dihydrofolate + NADH + H+ (R00936, EC 1.5.1.3). Catalysed by dihydrofolate reductase: ROI_35390.
  Dihydrofolate <=> Tetrahydrofolate. Tetrahydrofolate + NADP+ <=> Dihydrofolate + NADPH + H+ (R00939, EC 1.5.1.3). Catalysed by dihydrofolate reductase: ROI_35390.
  GTP => 2,5-Diamino-6-(5-phospho-D-ribosylamino)pyrimidin-4(3H)-one. GTP + 4 H2O <=> Formate + 2,5-Diamino-6-(5-phospho-D-ribosylamino)pyrimidin-4(3H)-one + 2 Orthophosphate (R00425, EC 3.5.4.25). Catalysed by 3,4-dihydroxy 2-butanone 4-phosphate synthase / GTP cyclohydrolase II: ROI_02380.
  GTP => (8S)-3',8-Cyclo-7,8-dihydroguanosine 5'-triphosphate. GTP + S-Adenosyl-L-methionine + Reduced acceptor <=> (8S)-3',8-Cyclo-7,8-dihydroguanosine 5'-triphosphate + 5'-Deoxyadenosine + L-Methionine + Acceptor (R09394, EC 4.1.99.22). Catalysed by GTP 3',8-cyclase: ROI_02540.
  (8S)-3',8-Cyclo-7,8-dihydroguanosine 5'-triphosphate => Precursor Z. (8S)-3',8-Cyclo-7,8-dihydroguanosine 5'-triphosphate + H2O <=> Precursor Z + Diphosphate (R11372, EC 4.6.1.17). Catalysed by cyclic pyranopterin monophosphate synthase: ROI_02460.
  Molybdopterin => Adenylated molybdopterin. ATP + Molybdopterin <=> Diphosphate + Adenylated molybdopterin (R09726, EC 2.7.7.75). Catalysed by molybdopterin adenylyltransferase: ROI_02470.
  Dihydrofolate <=> Folate. Dihydrofolate + NAD+ <=> Folate + NADH + H+ (R02235, EC 1.5.1.3). Catalysed by dihydrofolate reductase: ROI_35390.
  Folate => Tetrahydrofolate. Tetrahydrofolate + 2 NAD+ <=> Folate + 2 NADH + 2 H+ (R00937, EC 1.5.1.3). Catalysed by dihydrofolate reductase: ROI_35390.
  Tetrahydrofolate <=> THF-L-glutamate. ATP + Tetrahydrofolate + L-Glutamate <=> ADP + Orthophosphate + THF-L-glutamate (R00942, EC 6.3.2.17). Catalysed by dihydrofolate synthase / folylpolyglutamate synthase: ROI_38600.
  Folate => Tetrahydrofolate. Tetrahydrofolate + 2 NADP+ <=> Folate + 2 NADPH + 2 H+ (R00940, EC 1.5.1.3). Catalysed by dihydrofolate reductase: ROI_35390.
  Dihydrofolate <=> Folate. Dihydrofolate + NADP+ <=> Folate + NADPH + H+ (R02236, EC 1.5.1.3). Catalysed by dihydrofolate reductase: ROI_35390.
  7,8-Dihydrobiopterin => Tetrahydrobiopterin. Tetrahydrobiopterin + NADP+ <=> 7,8-Dihydrobiopterin + NADPH + H+ (R11765, EC 1.5.1.3). Catalysed by dihydrofolate reductase: ROI_35390.
  Molybdoenzyme molybdenum cofactor => Guanylyl molybdenum cofactor. Molybdoenzyme molybdenum cofactor + GTP <=> Guanylyl molybdenum cofactor + Diphosphate (R11581, EC 2.7.7.77). Catalysed by molybdenum cofactor guanylyltransferase: ROI_33430.
  THF-polyglutamate <=> THF-polyglutamate. ATP + THF-polyglutamate(n) + L-Glutamate <=> ADP + Orthophosphate + THF-polyglutamate(n+1) (R04241, EC 6.3.2.17). Catalysed by dihydrofolate synthase / folylpolyglutamate synthase: ROI_38600.
